A KEGG organism pathway
Organism: Scomber japonicus (chub mackerel) (Eukaryotes > Animals > Fishes > other Teleostei) (part 12 of 14)
The steps and any description are KEGG's general ones. This genome's genes are matched to them by orthology.

[Further reactions]
- D-Glucose 6-phosphate <=> 1D-myo-Inositol 3-phosphate (R07324, EC 5.5.1.4). Catalysed by myo-inositol-1-phosphate synthase: 128375270.
- D-Ornithine <=> 5-Amino-2-oxopentanoic acid. D-Ornithine + H2O + Oxygen <=> 5-Amino-2-oxopentanoic acid + Ammonia + Hydrogen peroxide (R02457, EC 1.4.3.3). Catalysed by D-amino-acid oxidase: 128364378.
- Lactosylceramide <=> Glucosylceramide. Lactosylceramide + H2O <=> Glucosylceramide + D-Galactose (R03355, EC 3.2.1.23). Catalysed by beta-galactosidase: glb1.
- Lactosylceramide <=> GA2. UDP-N-acetyl-D-galactosamine + Lactosylceramide <=> UDP + GA2 (R05938, EC 2.4.1.92). Catalysed by (N-Acetylneuraminyl)-galactosylglucosylceramide N-acetylgalactosaminyltransferase: b4galnt1b, b4galnt1a.
- GA2 <=> Asialo-GM1. UDP-D-galactose + GA2 <=> UDP + Asialo-GM1 (R05956, EC 2.4.1.62). Catalysed by ganglioside galactosyltransferase: b3galt4.
- Asialo-GM1 <=> GM1b. CMP-N-acetylneuraminate + Asialo-GM1 <=> CMP + GM1b (R05957, EC 2.4.3.2). Catalysed by beta-galactoside alpha-2,3-sialyltransferase (sialyltransferase 4A): 128373988; beta-galactoside alpha-2,3-sialyltransferase (sialyltransferase 4B): st3gal2.
- GM1b <=> GD1c. CMP-N-acetylneuraminate + GM1b <=> CMP + GD1c (R05958). Catalysed by alpha-N-acetyl-neuraminate alpha-2,8-sialyltransferase (sialyltransferase 8E): st8sia5.
- Lactosylceramide <=> Lactosylceramide sulfate. 3'-Phosphoadenylyl sulfate + Lactosylceramide <=> Adenosine 3',5'-bisphosphate + Lactosylceramide sulfate (R12960, EC 2.8.2.11). Catalysed by galactosylceramide sulfotransferase: gal3st1a, gal3st1b.
- Lactosylceramide sulfate <=> Gangliotriaosylceramide-II3 sulfate. UDP-N-acetyl-D-galactosamine + Lactosylceramide sulfate <=> UDP + Gangliotriaosylceramide-II3 sulfate (R12962, EC 2.4.1.92). Catalysed by (N-Acetylneuraminyl)-galactosylglucosylceramide N-acetylgalactosaminyltransferase: b4galnt1b, b4galnt1a.
- Lactosylceramide sulfate <=> Gangliotriaosylceramide-II3 sulfate. Gangliotriaosylceramide-II3 sulfate + H2O <=> Lactosylceramide sulfate + N-Acetyl-D-galactosamine (R12963, EC 3.2.1.52). Catalysed by hexosaminidase: hexa, hexb.
- Lactosylceramide <=> Lactosylceramide sulfate. Lactosylceramide sulfate + H2O <=> Lactosylceramide + Sulfate (R12961, EC 3.1.6.8). Catalysed by arylsulfatase A: arsa.
- Glutathione <=> Cys-Gly. Glutathione + H2O <=> Cys-Gly + L-Glutamate (R00494, EC 3.4.19.13). Catalysed by gamma-glutamyltranspeptidase / glutathione hydrolase: 128355236, 128357499, 128361852; gamma-glutamyltranspeptidase / glutathione hydrolase / leukotriene-C4 hydrolase: ggt1a (128364963), ggt5a (128365281), ggt5b (128380231), ggt1b (128380326).
- Cys-Gly <=> Glycine + L-Cysteine. Cys-Gly + H2O <=> L-Cysteine + Glycine (R00899, EC 3.4.11.1, 3.4.11.2). Catalysed by leucyl aminopeptidase: zgc:152830 (128365171); aminopeptidase N: 128353386, 128356214, anpeplb (128359494), 128359507, 128359508; cytosol aminopeptidase: lap3 (128369926).
- Glutathione <=> (5-L-Glutamyl)-L-amino acid. Glutathione + L-Amino acid <=> Cys-Gly + (5-L-Glutamyl)-L-amino acid (R01262, EC 2.3.2.2). Catalysed by gamma-glutamyltranspeptidase / glutathione hydrolase: 128355236, 128357499, 128361852; gamma-glutamyltranspeptidase / glutathione hydrolase / leukotriene-C4 hydrolase: ggt1a, ggt5a, ggt5b, ggt1b.
- (5-L-Glutamyl)-L-amino acid <=> 5-Oxoproline. (5-L-Glutamyl)-L-amino acid <=> 5-Oxoproline + L-Amino acid (R03749, EC 4.3.2.9). Catalysed by gamma-glutamylcyclotransferase: ggctb, 128373679.
- Glutathione <=> R-S-Glutathione. RX + Glutathione <=> Halide + R-S-Glutathione (R03522, EC 2.5.1.18). Catalysed by glutathione S-transferase: mgst1.1 (128353219), 128356990, mgst2 (128363344), gstt2 (128364558), 128365507, mgst3a (128368562), gstt1b (128369441), 128372645, 128372756, 128372867, gsta.1 (128373010), 128373747, 128373748, 128373940, mgst3b (128375373); glutathione S-transferase kappa 1: 128365870; glutathione transferase: lancl1 (128354136).
- R-S-Glutathione <=> R-S-Cysteinylglycine. R-S-Glutathione + H2O <=> R-S-Cysteinylglycine + L-Glutamate (R03916, EC 2.3.2.2). Catalysed by gamma-glutamyltranspeptidase / glutathione hydrolase: 128355236, 128357499, 128361852; gamma-glutamyltranspeptidase / glutathione hydrolase / leukotriene-C4 hydrolase: ggt1a, ggt5a, ggt5b, ggt1b.
- R-S-Cysteinylglycine <=> S-Substituted L-cysteine. R-S-Cysteinylglycine + H2O <=> S-Substituted L-cysteine + Glycine (R04951, EC 3.4.11.1, 3.4.11.2). Catalysed by leucyl aminopeptidase: zgc:152830; aminopeptidase N: 128353386, 128356214, anpeplb, 128359507, 128359508; cytosol aminopeptidase: lap3.
- S-Substituted L-cysteine <=> S-Substituted N-acetyl-L-cysteine. Acetyl-CoA + S-Substituted L-cysteine <=> CoA + S-Substituted N-acetyl-L-cysteine (R04950, EC 2.3.1.80). Catalysed by N-acetyltransferase 8: nat8l2 (128354909), 128357229, 128375256.
- Glutathione disulfide <=> Glutathione. 2 Glutathione + NADP+ <=> Glutathione disulfide + NADPH + H+ (R00115, EC 1.8.1.7). Catalysed by glutathione reductase (NADPH): gsr (128363076).
- Glutathione <=> 5-Oxoproline + Cys-Gly. Glutathione <=> Cys-Gly + 5-Oxoproline (R11861, EC 4.3.2.7). Catalysed by glutathione-specific gamma-glutamylcyclotransferase: 128375207, chac1 (128377400), chac2 (128380928).
- Glutathione disulfide <=> Glutathione. Hydrogen peroxide + 2 Glutathione <=> Glutathione disulfide + 2 H2O (R00274, EC 1.11.1.9). Catalysed by glutathione peroxidase: gpx1b (128355751), gpx1a (128356037), gpx7 (128361415), gpx3 (128362667), gpx8 (128364169), gpx2 (128375209), gpx9 (128381287).
- Glutathione disulfide <=> Glutathione. Insulin + 2 Glutathione <=> Reduced insulin + Glutathione disulfide (R02824, EC 1.8.4.2). Catalysed by protein-disulfide reductase (glutathione): txndc12 (128369190).
- Glutathione disulfide <=> Glutathione. Lipid hydroperoxide + 2 Glutathione <=> Lipid + Glutathione disulfide + 2 H2O (R03167, EC 1.11.1.12). Catalysed by phospholipid-hydroperoxide glutathione peroxidase: gpx4a (128361533), 128368581.
- Glutathione disulfide <=> Glutathione. Protein dithiol + Glutathione disulfide <=> Protein disulfide + 2 Glutathione (R03915, EC 1.8.4.2). Catalysed by protein-disulfide reductase (glutathione): txndc12.
- Glutathione disulfide <=> Glutathione. 2 Glutathione + ROOH <=> Glutathione disulfide + H2O + ROH (R12578, EC 1.11.1.27). Catalysed by peroxiredoxin 6: prdx6, 128368561.
- Lc4Cer <=> 3'-isoLM1. CMP-N-acetylneuraminate + Lc4Cer <=> CMP + 3'-isoLM1 (R06153, EC 2.4.3.6). Catalysed by N-acetyllactosaminide alpha-2,3-sialyltransferase (sialyltransferase 6): st3gal3a (128361736), st3gal3b (128368488); beta-galactoside alpha-2,3-sialyltransferase (sialyltransferase 4C): st3gal4 (128360648).
- Paragloboside <=> nLc5Cer. UDP-N-acetyl-D-glucosamine + Paragloboside <=> UDP + nLc5Cer (R05975, EC 2.4.1.149). Catalysed by N-acetyllactosaminide beta-1,3-N-acetylglucosaminyltransferase: si:dkey-160o24.3 (128362685), b3gnt2b (128372740), b3gnt2a (128379614), si:dkey-175m17.6 (128380039); beta-1,3-N-acetylglucosaminyltransferase 3: 128362250, 128370937.
- nLc5Cer <=> nLc6Cer. UDP-D-galactose + nLc5Cer <=> UDP + nLc6Cer (R06033, EC 2.4.1.-). Catalysed by beta-1,4-galactosyltransferase 1: b4galt1l, 128382304; beta-1,4-galactosyltransferase 3: b4galt3, si:dkey-199f5.8, 128366193; beta-1,4-galactosyltransferase 4: b4galt4.
- IV2Fuc-nLc4Cer <=> III3,IV2Fuc-nLc4Cer. GDP-L-fucose + IV2Fuc-nLc4Cer <=> GDP + III3,IV2Fuc-nLc4Cer (R06095, EC 2.4.1.152, 2.4.1.-). Catalysed by 4-galactosyl-N-acetylglucosaminide 3-alpha-L-fucosyltransferase: fut9a (128375538); galactoside alpha-1,3-fucosyltransferase 4: 128359928.
- Paragloboside <=> III3Fuc-nLc4Cer. GDP-L-fucose + Paragloboside <=> GDP + III3Fuc-nLc4Cer (R06025, EC 2.4.1.152, 2.4.1.-). Catalysed by 4-galactosyl-N-acetylglucosaminide 3-alpha-L-fucosyltransferase: fut9a; galactoside alpha-1,3-fucosyltransferase 4: 128359928.
- L-Fucose <=> L-Fucono-1,5-lactone. L-Fucose + NAD+ <=> L-Fucono-1,5-lactone + NADH + H+ (R08926, EC 1.1.1.122). Catalysed by D-threo-aldose 1-dehydrogenase: hsd17b14.
- Dolichyl diphosphate <=> Dolichyl phosphate. Dolichyl diphosphate + H2O <=> Dolichyl phosphate + Orthophosphate (R01004, EC 3.6.1.43). Catalysed by dolichyldiphosphatase: dolpp1 (128380320).
- Peptide <=> L-Proline. Peptide + H2O <=> L-Proline + Peptide (R00135, EC 3.4.11.5). Catalysed by cytosol aminopeptidase: lap3.
- Pyridoxal <=> Pyridoxal phosphate. Pyridoxal phosphate + H2O <=> Pyridoxal + Orthophosphate (R00173, EC 3.1.3.74). Catalysed by pyridoxal phosphatase: pdxp; pyridoxal phosphate phosphatase PHOSPHO2: phospho2.
- P1,P3-Bis(5'-adenosyl) triphosphate <=> ADP. P1,P3-Bis(5'-adenosyl) triphosphate + H2O <=> ADP + AMP (R00187, EC 3.6.1.29). Catalysed by bis(5'-adenosyl)-triphosphatase: fhit (128360360); ectonucleotide pyrophosphatase/phosphodiesterase family member 4: enpp4 (128354472).
- 4-Hydroxy-2-oxoglutarate <=> Glyoxylate. 4-Hydroxy-2-oxoglutarate <=> Pyruvate + Glyoxylate (R00470, EC 4.1.3.16). Catalysed by 4-hydroxy-2-oxoglutarate aldolase: hoga1.
- L-Asparagine <=> L-Aspartate. L-Asparagine + H2O <=> L-Aspartate + Ammonia (R00485, EC 3.5.1.1). Catalysed by L-asparaginase / beta-aspartyl-peptidase: si:dkey-103j14.5 (128372470), asrgl1 (128373406).
- L-Asparagine <=> L-Aspartate. ATP + L-Aspartate + L-Glutamine + H2O <=> AMP + Diphosphate + L-Asparagine + L-Glutamate (R00578, EC 6.3.5.4). Catalysed by asparagine synthase (glutamine-hydrolysing): asns (128373813).
- ITP <=> IDP. ITP + H2O <=> IDP + Orthophosphate (R00719, EC 3.6.1.5). Catalysed by apyrase: entpd3, entpd1.
- IDP <=> IMP. IDP + H2O <=> IMP + Orthophosphate (R00961, EC 3.6.1.5, 3.6.1.6, 3.6.1.64). Catalysed by apyrase: entpd3, entpd1; ectonucleoside triphosphate diphosphohydrolase 5/6: entpd6, entpd5a, 128377050; soluble calcium-activated nucleotidase 1: cant1b, cant1a; ectonucleoside triphosphate diphosphohydrolase 4: entpd4; U8 snoRNA-decapping enzyme: zgc:103759 (128357344).
- ITP <=> IMP. ITP + H2O <=> IMP + Diphosphate (R00720, EC 3.6.1.66). Catalysed by XTP/dITP diphosphohydrolase: itpa.
- ITP <=> IDP. ATP + IDP <=> ADP + ITP (R00722, EC 2.7.4.6). Catalysed by nucleoside-diphosphate kinase: nme7, nme4, nme3, 128379386, 128381932; adenylate/nucleoside-diphosphate kinase: ak9.
- Ethanol <=> Acetaldehyde. Ethanol + NADP+ <=> Acetaldehyde + NADPH + H+ (R00746, EC 1.1.1.2). Catalysed by alcohol dehydrogenase (NADP+): akr1a1b, akr1a1a.
- Ethanol <=> Acetaldehyde. Ethanol + NAD+ <=> Acetaldehyde + NADH + H+ (R00754, EC 1.1.1.1). Catalysed by S-(hydroxymethyl)glutathione dehydrogenase / alcohol dehydrogenase: 128362555, 128362574, 128375030, 128375031, 128375191.
- D-Sorbitol <=> D-Fructose. D-Sorbitol + NAD+ <=> D-Fructose + NADH + H+ (R00875, EC 1.1.1.14). Catalysed by L-iditol 2-dehydrogenase: sord.
- P1,P4-Bis(5'-uridyl) tetraphosphate <=> UTP. P1,P4-Bis(5'-uridyl) tetraphosphate + H2O <=> UTP + UMP (R00969, EC 3.6.1.17). Catalysed by bis(5'-nucleosidyl)-tetraphosphatase: nudt2.
- Dolichyl phosphate D-mannose <=> GDP-mannose + Dolichyl phosphate. GDP-mannose + Dolichyl phosphate <=> GDP + Dolichyl phosphate D-mannose (R01009, EC 2.4.1.83). Catalysed by dolichol-phosphate mannosyltransferase: dpm1 (128357294); dolichol phosphate-mannose biosynthesis regulatory protein: dpm2; dolichol-phosphate mannosyltransferase subunit 3: dpm3 (128373781).
- D-Ribose <=> D-Ribose 5-phosphate. ATP + D-Ribose <=> ADP + D-Ribose 5-phosphate (R01051, EC 2.7.1.15). Catalysed by ribokinase: rbks (128374822).
- ADP-ribose <=> D-Ribose 5-phosphate. ADP-ribose + H2O <=> AMP + D-Ribose 5-phosphate (R01054, EC 3.6.1.13, 3.6.1.53). Catalysed by manganese-dependent ADP-ribose/CDP-alcohol diphosphatase: adprm (128381651); ADP-ribose diphosphatase / 8-oxo-dGDP phosphatase / ADP-D-ribose pyrophosphorylase: nudt5 (128353367); ADP-ribose diphosphatase: nudt9 (128378999).
- Histamine <=> L-Histidine. L-Histidine <=> Histamine + CO2 (R01167, EC 4.1.1.22). Catalysed by histidine decarboxylase: hdc (128380162).
- P1,P4-Bis(5'-guanosyl) tetraphosphate <=> GTP. P1,P4-Bis(5'-guanosyl) tetraphosphate + H2O <=> GTP + GMP (R01232, EC 3.6.1.17). Catalysed by bis(5'-nucleosidyl)-tetraphosphatase: nudt2.
- 2-Oxosuccinamate <=> Oxaloacetate. 2-Oxosuccinamate + H2O <=> Oxaloacetate + Ammonia (R00348, EC 3.5.1.3). Catalysed by omega-amidase: nit2.
- Acyl-[acyl-carrier protein] <=> trans-2,3-Dehydroacyl-[acyl-carrier protein]. Acyl-[acyl-carrier protein] + NADP+ <=> trans-2,3-Dehydroacyl-[acyl-carrier protein] + NADPH + H+ (R01404, EC 1.3.1.-). Catalysed by fatty acid synthase, animal type: fasn; mitochondrial enoyl-[acyl-carrier protein] reductase / trans-2-enoyl-CoA reductase: mecr.
- D-Xylose <=> D-Xylonolactone. D-Xylose + NADP+ <=> D-Xylonolactone + NADPH + H+ (R01430, EC 1.1.1.179). Catalysed by dihydrodiol dehydrogenase / D-xylose 1-dehydrogenase (NADP): dhdh.2 (128358291), 128360487, 128367567.
- D-Xylose <=> Xylitol. Xylitol + NADP+ <=> D-Xylose + NADPH + H+ (R01431, EC 1.1.1.21). Catalysed by aldehyde reductase: akr1b1.2.
- D-Xylose <=> D-Xylulose (R01432, EC 5.3.1.5). Catalysed by xylose isomerase: 128366261.
- Cob(I)alamin <=> Cobamide coenzyme. ATP + Cob(I)alamin <=> Triphosphate + Cobamide coenzyme (R01492, EC 2.5.1.17). Catalysed by cob(I)alamin adenosyltransferase: mmab.
- Deoxycytidine <=> dCMP. dCMP + H2O <=> Deoxycytidine + Orthophosphate (R01664, EC 3.1.3.5, 3.1.3.89). Catalysed by 5'-nucleotidase: 128359171, nt5c2a, nt5c1aa, 128375398, 128375497, 128377080, nt5c2l1, nt5c2b, 128381754; 5'-deoxynucleotidase: hddc2; 5'-nucleotidase: nt5e.
- Deoxycytidine <=> dCMP. ATP + Deoxycytidine <=> ADP + dCMP (R01666, EC 2.7.1.74). Catalysed by deoxycitidine/deoxyadenosine/deoxyguanosine kinase: 128371848, dck.
- Pyridoxal <=> 4-Pyridoxate. Pyridoxal + Oxygen + H2O <=> 4-Pyridoxate + Hydrogen peroxide (R01709, EC 1.2.3.1). Catalysed by aldehyde oxidase: aox6.
- Pyridoxal <=> Pyridoxamine. Pyridoxamine + H2O + Oxygen <=> Pyridoxal + Ammonia + Hydrogen peroxide (R01710, EC 1.4.3.5). Catalysed by pyridoxamine 5'-phosphate oxidase: pnpo.
- Pyridoxal <=> Pyridoxine. Pyridoxine + Oxygen <=> Pyridoxal + Hydrogen peroxide (R01711, EC 1.4.3.5). Catalysed by pyridoxamine 5'-phosphate oxidase: pnpo.
- (R)-S-Lactoylglutathione <=> (R)-Lactate. (R)-S-Lactoylglutathione + H2O <=> Glutathione + (R)-Lactate (R01736, EC 3.1.2.6). Catalysed by hydroxyacylglutathione hydrolase: 128378222.
- D-Sorbitol <=> alpha-D-Glucose. D-Sorbitol + NADP+ <=> alpha-D-Glucose + NADPH + H+ (R01787, EC 1.1.1.21). Catalysed by aldehyde reductase: akr1b1.2.
- Sedoheptulose <=> Sedoheptulose 7-phosphate. ATP + Sedoheptulose <=> ADP + Sedoheptulose 7-phosphate (R01844, EC 2.7.1.14). Catalysed by sedoheptulokinase: shpk (128370853).
- D-Glucosamine <=> D-Glucosamine 6-phosphate. ATP + D-Glucosamine <=> ADP + D-Glucosamine 6-phosphate (R01961, EC 2.7.1.1). Catalysed by hexokinase: hk1, 128363349, hk2, 128375345.
- Histamine <=> Imidazole-4-acetaldehyde. Histamine + Oxygen + H2O <=> Imidazole-4-acetaldehyde + Ammonia + Hydrogen peroxide (R02150, EC 1.4.3.22). Catalysed by diamine oxidase: aoc1.
- Imidazole-4-acetaldehyde <=> Imidazole-4-acetate. Imidazole-4-acetaldehyde + NAD+ + H2O <=> Imidazole-4-acetate + NADH + H+ (R04065, EC 1.2.1.3). Catalysed by aldehyde dehydrogenase (NAD+): 128360808, 128360809, 128367035, aldh3a2b, aldh16a1; aldehyde dehydrogenase family 9 member A1: aldh9a1a.1, aldh9a1b; aldehyde dehydrogenase family 7 member A1: aldh7a1.
- Histamine <=> N-Methylhistamine. S-Adenosyl-L-methionine + Histamine <=> S-Adenosyl-L-homocysteine + N-Methylhistamine (R02155, EC 2.1.1.8). Catalysed by histamine N-methyltransferase: 128367826.
- N-Methylhistamine <=> Methylimidazole acetaldehyde. N-Methylhistamine + H2O + Oxygen <=> Methylimidazole acetaldehyde + Ammonia + Hydrogen peroxide (R04674, EC 1.4.3.22, 1.4.3.4). Catalysed by monoamine oxidase: maoa, si:ch211-127i16.2; diamine oxidase: aoc1.
- Methylimidazole acetaldehyde <=> Methylimidazoleacetic acid. Methylimidazole acetaldehyde + NAD+ + H2O <=> Methylimidazoleacetic acid + NADH + H+ (R04996, EC 1.2.1.5). Catalysed by aldehyde dehydrogenase (NAD(P)+): aldh3b4, aldh3b1.
- 5alpha-Pregnane-3,20-dione <=> Progesterone. 5alpha-Pregnane-3,20-dione + NADP+ <=> Progesterone + NADPH + H+ (R02208, EC 1.3.1.22). Catalysed by 3-oxo-5-alpha-steroid 4-dehydrogenase 1: srd5a1; 3-oxo-5-alpha-steroid 4-dehydrogenase 2: srd5a2b, 128378393; 3-oxo-5-alpha-steroid 4-dehydrogenase 3 / polyprenol reductase: srd5a3.
- Prostaglandin H2 <=> Prostaglandin G2. Prostaglandin H2 + Acceptor + H2O <=> Prostaglandin G2 + Reduced acceptor (R00073, EC 1.14.99.1). Catalysed by prostaglandin-endoperoxide synthase 1: ptgs1 (128364689), 128380013; prostaglandin-endoperoxide synthase 2: ptgs2b (128362004).
- Prostaglandin G2 <=> Arachidonate. Arachidonate + 2 Oxygen <=> Prostaglandin G2 (R01590, EC 1.14.99.1). Catalysed by prostaglandin-endoperoxide synthase 1: ptgs1, 128380013; prostaglandin-endoperoxide synthase 2: ptgs2b.
- Arachidonate <=> Phosphatidylcholine. Phosphatidylcholine + H2O <=> 1-Acyl-sn-glycero-3-phosphocholine + Arachidonate (R01317, EC 3.1.1.4). Catalysed by secretory phospholipase A2: 128364951, pla2g1b, 128369248, pla2g12b, pla2g10, pla2g12a, 128380415, 128380682, 128380696; phospholipase B1, membrane-associated: plb1, 128376862; cytosolic phospholipase A2: pla2g4ab, 128378651, 128378654; calcium-independent phospholipase A2: pla2g6; HRAS-like suppressor 3: 128362898, 128363225, 128363271, 128375259.
- Arachidonate <=> 12(S)-HPETE. Arachidonate + Oxygen <=> 12(S)-HPETE (R01596, EC 1.13.11.31). Catalysed by arachidonate 12-lipoxygenase: alox12 (128383885).
- 12(S)-HPETE <=> Hepoxilin A3 (R07039, EC 5.4.4.7). Catalysed by hydroperoxy icosatetraenoate dehydratase/isomerase: 128377259.
- 12(S)-HPETE <=> Hepoxilin B3 (R07040, EC 5.4.4.7). Catalysed by hydroperoxy icosatetraenoate dehydratase/isomerase: 128377259.
- 14,15-EET <=> 14,15-DHET. 14,15-EET + H2O <=> 14,15-DHET (R07108, EC 3.3.2.10). Catalysed by soluble epoxide hydrolase / lipid-phosphate phosphatase: ephx2.
- 11,12-EET <=> 11,12-DHET. 11,12-EET + H2O <=> 11,12-DHET (R07109, EC 3.3.2.10). Catalysed by soluble epoxide hydrolase / lipid-phosphate phosphatase: ephx2.
- 8,9-EET <=> 8,9-DHET. 8,9-EET + H2O <=> 8,9-DHET (R07110, EC 3.3.2.10). Catalysed by soluble epoxide hydrolase / lipid-phosphate phosphatase: ephx2.
- 5,6-EET <=> 5,6-DHET. 5,6-EET + H2O <=> 5,6-DHET (R07111, EC 3.3.2.10). Catalysed by soluble epoxide hydrolase / lipid-phosphate phosphatase: ephx2.
- Arachidonate <=> 8(S)-HPETE. Arachidonate + Oxygen <=> 8(S)-HPETE (R07053, EC 1.13.11.-). Catalysed by arachidonate 15-lipoxygenase (second type) / 8-lipoxygenase (S-type): 128354042, 128365644, 128369133, zgc:152891 (128371717).
- Prostaglandin H2 <=> Prostaglandin I2 (R02267, EC 5.3.99.4). Catalysed by prostacyclin synthase: ptgis (128355784), 128355849.
- Prostaglandin D2 <=> Prostaglandin H2. Prostaglandin H2 <=> Prostaglandin D2 (R02266, EC 5.3.99.2). Catalysed by prostaglandin-H2 D-isomerase: 128382466.
- Thromboxane A2 <=> Prostaglandin H2. Prostaglandin H2 <=> Thromboxane A2 (R02268, EC 5.3.99.5). Catalysed by thromboxane-A synthase: tbxas1 (128359305).
- Nicotinamide-beta-riboside <=> Nicotinamide. Nicotinamide-beta-riboside + Orthophosphate <=> Nicotinamide + alpha-D-Ribose 1-phosphate (R02294, EC 2.4.2.1). Catalysed by purine-nucleoside phosphorylase: pnp4a, pnp6, pnp4b, pnp5b, pnp5a.
- Nicotinamide-beta-riboside <=> Nicotinamide D-ribonucleotide. Nicotinamide D-ribonucleotide + H2O <=> Nicotinamide-beta-riboside + Orthophosphate (R02323, EC 3.1.3.5). Catalysed by 5'-nucleotidase: 128359171, nt5c2a, nt5c1aa, 128375398, 128375497, 128377080, nt5c2l1, nt5c2b, 128381754; 5'-nucleotidase: nt5e.
- Nicotinamide D-ribonucleotide <=> NAD+. NAD+ + H2O <=> AMP + Nicotinamide D-ribonucleotide (R00103, EC 3.6.1.22, 3.6.1.9). Catalysed by ectonucleotide pyrophosphatase/phosphodiesterase family member 1/3: 128374592, enpp1; NAD+ diphosphatase: nudt12, nudt13.
- Nicotinamide D-ribonucleotide <=> NAD+. ATP + Nicotinamide D-ribonucleotide <=> Diphosphate + NAD+ (R00137, EC 2.7.7.1, 2.7.7.18). Catalysed by nicotinamide mononucleotide adenylyltransferase: nmnat1, nmnat3, nmnat2.
- Nicotinamide D-ribonucleotide <=> Nicotinamide. Nicotinamide D-ribonucleotide + Diphosphate <=> Nicotinamide + 5-Phospho-alpha-D-ribose 1-diphosphate (R01271, EC 2.4.2.12). Catalysed by nicotinamide phosphoribosyltransferase: nampt1 (128353440), nampt2 (128356211).
- Nicotinamide-beta-riboside <=> Nicotinamide D-ribonucleotide. ATP + Nicotinamide-beta-riboside <=> ADP + Nicotinamide D-ribonucleotide (R02324, EC 2.7.1.22). Catalysed by nicotinamide/nicotinate riboside kinase: mibp2, mibp, nmrk1, 128368539.
- Bilirubin <=> Bilirubin beta-diglucuronide. 2 UDP-glucuronate + Bilirubin <=> 2 UDP + Bilirubin beta-diglucuronide (R02389, EC 2.4.1.17). Catalysed by glucuronosyltransferase: 128355659, 128359320, 128359333, 128364547, 128364548, 128364690, 128365427, 128365428, 128365430, 128365431, 128365432, 128365433, 128365434, 128368340, 128369359, 128369360, 128369361, 128369387, ugt5d1, 128376997, 128377094, 128377188, 128378347, 128379223, 128381214, ugt5g1.
- Bilirubin <=> Biliverdin. Bilirubin + NAD+ <=> Biliverdin + NADH + H+ (R02391, EC 1.3.1.24). Catalysed by biliverdin reductase: blvra (128369249); biliverdin reductase / flavin reductase: blvrb (128360742).
- Bilirubin <=> Biliverdin. Bilirubin + NADP+ <=> Biliverdin + NADPH + H+ (R02393, EC 1.3.1.24). Catalysed by biliverdin reductase: blvra; biliverdin reductase / flavin reductase: blvrb.
- Cysteamine <=> Hypotaurine. Cysteamine + Oxygen <=> Hypotaurine (R02467, EC 1.13.11.19). Catalysed by cysteamine dioxygenase: adob (128354669), adoa (128381688).
- Deoxycytidine <=> Deoxyuridine. Deoxycytidine + H2O <=> Deoxyuridine + Ammonia (R02485, EC 3.5.4.5). Catalysed by cytidine deaminase: 128355216, zgc:103586; cytidine deaminase: cdadc1.
- Deoxyuridine <=> dUMP. ATP + Deoxyuridine <=> ADP + dUMP (R02099, EC 2.7.1.21). Catalysed by thymidine kinase: tk2, tk1.
- Deoxyuridine <=> dUMP. dUMP + H2O <=> Deoxyuridine + Orthophosphate (R02102, EC 3.1.3.5, 3.1.3.89). Catalysed by 5'-nucleotidase: 128359171, nt5c2a, nt5c1aa, 128375398, 128375497, 128377080, nt5c2l1, nt5c2b, 128381754; 5'-deoxynucleotidase: hddc2; 5'-nucleotidase: nt5e.
- Deoxyuridine <=> Uracil. Deoxyuridine + Orthophosphate <=> Uracil + 2-Deoxy-D-ribose 1-phosphate (R02484, EC 2.4.2.3, 2.4.2.4, 2.4.2.1). Catalysed by uridine phosphorylase: upp1, upp2; thymidine phosphorylase: tymp; purine-nucleoside phosphorylase: pnp4a, pnp6, pnp4b, pnp5b, pnp5a.
- (R)-Lactaldehyde <=> Methylglyoxal. (R)-Lactaldehyde + NAD+ <=> Methylglyoxal + NADH + H+ (R02527, EC 1.1.1.79). Catalysed by glyoxylate/hydroxypyruvate reductase: grhpra, grhprb.
- (R)-S-Lactoylglutathione <=> Methylglyoxal. (R)-S-Lactoylglutathione <=> Glutathione + Methylglyoxal (R02530, EC 4.4.1.5). Catalysed by lactoylglutathione lyase: 128361099, 128377525.
- Prostaglandin F2alpha <=> Prostaglandin E2. Prostaglandin F2alpha + NADP+ <=> Prostaglandin E2 + NADPH + H+ (R02581, EC 1.1.1.184, 1.1.1.189). Catalysed by carbonyl reductase 1: cbr1.
- Prostaglandin E2 <=> Prostaglandin H2. Prostaglandin H2 <=> Prostaglandin E2 (R02265, EC 5.3.99.3). Catalysed by microsomal prostaglandin-E synthase 2: ptgesl (128364196); microsomal prostaglandin-E synthase 1: ptges (128380521); cytosolic prostaglandin-E synthase: ptges3b (128356928), ptges3a (128356954).
- N-Trimethyl-2-aminoethylphosphonate <=> CMP-N-trimethyl-2-aminoethylphosphonate. CTP + N-Trimethyl-2-aminoethylphosphonate <=> Diphosphate + CMP-N-trimethyl-2-aminoethylphosphonate (R02590, EC 2.7.7.15). Catalysed by choline-phosphate cytidylyltransferase: pcyt1aa, 128371542, pcyt1ba.
- CMP-N-trimethyl-2-aminoethylphosphonate <=> Diacylglyceryl-N-trimethyl-2-aminoethylphosphonate. CMP-N-trimethyl-2-aminoethylphosphonate + 1,2-Diacyl-sn-glycerol <=> CMP + Diacylglyceryl-N-trimethyl-2-aminoethylphosphonate (R04922, EC 2.7.8.2). Catalysed by diacylglycerol cholinephosphotransferase: chpt1; choline/ethanolamine phosphotransferase: cept1b.
- beta-D-Fructose 2,6-bisphosphate <=> beta-D-Fructose 6-phosphate. beta-D-Fructose 2,6-bisphosphate + H2O <=> beta-D-Fructose 6-phosphate + Orthophosphate (R02731, EC 3.1.3.46). Catalysed by 6-phosphofructo-2-kinase / fructose-2,6-biphosphatase 3: pfkfb3 (128353233); fructose-2,6-bisphosphatase: tigara (128359099), tigarb (128385317).
- beta-D-Fructose 6-phosphate <=> alpha-D-Glucose 6-phosphate. alpha-D-Glucose 6-phosphate <=> beta-D-Fructose 6-phosphate (R02740, EC 5.3.1.9). Catalysed by glucose-6-phosphate isomerase: gpib.
- 2-Deoxy-D-ribose 1-phosphate <=> 2-Deoxy-D-ribose 5-phosphate (R02749, EC 5.4.2.7). Catalysed by phosphoglucomutase / phosphopentomutase: pgm2.
- 2-Deoxy-D-ribose 5-phosphate <=> D-Glyceraldehyde 3-phosphate. 2-Deoxy-D-ribose 5-phosphate <=> D-Glyceraldehyde 3-phosphate + Acetaldehyde (R01066, EC 4.1.2.4). Catalysed by deoxyribose-phosphate aldolase: dera (128353214).
- 2-Deoxy-D-ribose 5-phosphate <=> Deoxyribose. 2-Deoxy-D-ribose 5-phosphate + ADP <=> Deoxyribose + ATP (R02750, EC 2.7.1.15). Catalysed by ribokinase: rbks.
- 3-Oxoacyl-[acyl-carrier protein] <=> (3R)-3-Hydroxyacyl-[acyl-carrier protein]. (3R)-3-Hydroxyacyl-[acyl-carrier protein] + NADP+ <=> 3-Oxoacyl-[acyl-carrier protein] + NADPH + H+ (R02767, EC 1.1.1.-). Catalysed by carbonyl reductase 4 / 3-oxoacyl-[acyl-carrier protein] reductase beta subunit: cbr4.
- (3R)-3-Hydroxyacyl-[acyl-carrier protein] <=> trans-2,3-Dehydroacyl-[acyl-carrier protein]. (3R)-3-Hydroxyacyl-[acyl-carrier protein] <=> trans-2,3-Dehydroacyl-[acyl-carrier protein] + H2O (R10208, EC 4.2.1.-). Catalysed by 3-hydroxyacyl-thioester dehydratase, animal type: rpp14.
- P1,P4-Bis(5'-xanthosyl) tetraphosphate <=> XTP. P1,P4-Bis(5'-xanthosyl) tetraphosphate + H2O <=> XTP + Xanthosine 5'-phosphate (R02805, EC 3.6.1.17). Catalysed by bis(5'-nucleosidyl)-tetraphosphatase: nudt2.
- XTP <=> Xanthosine 5'-phosphate. XTP + H2O <=> Xanthosine 5'-phosphate + Diphosphate (R02720, EC 3.6.1.66). Catalysed by XTP/dITP diphosphohydrolase: itpa.
- 21-Deoxycortisol <=> Cortisol. 21-Deoxycortisol + [Reduced NADPH---hemoprotein reductase] + Oxygen <=> Cortisol + [Oxidized NADPH---hemoprotein reductase] + H2O (R02838, EC 1.14.14.16). Catalysed by steroid 21-monooxygenase: cyp21a2.
- 5-Hydroxyindoleacetaldehyde <=> Serotonin. Serotonin + H2O + Oxygen <=> 5-Hydroxyindoleacetaldehyde + Ammonia + Hydrogen peroxide (R02908, EC 1.4.3.4). Catalysed by monoamine oxidase: maoa, si:ch211-127i16.2.
- Pantetheine <=> Pantetheine 4'-phosphate. ATP + Pantetheine <=> ADP + Pantetheine 4'-phosphate (R02971, EC 2.7.1.33). Catalysed by type II pantothenate kinase: pank1a, pank2.
- Leukotriene B4 <=> Leukotriene A4. Leukotriene A4 + H2O <=> Leukotriene B4 (R03057, EC 3.3.2.6). Catalysed by leukotriene-A4 hydrolase: lta4h (128385205).
- Leukotriene A4 <=> 5(S)-HPETE. 5(S)-HPETE <=> Leukotriene A4 + H2O (R03058, EC 1.13.11.34). Catalysed by arachidonate 5-lipoxygenase: alox5a (128372695).
- 5(S)-HPETE <=> Arachidonate. Arachidonate + Oxygen <=> 5(S)-HPETE (R01595, EC 1.13.11.34). Catalysed by arachidonate 5-lipoxygenase: alox5a.
- 5(S)-HPETE <=> 5(S)-HETE. 2 Glutathione + 5(S)-HPETE <=> Glutathione disulfide + 5(S)-HETE + H2O (R07034, EC 1.11.1.12). Catalysed by phospholipid-hydroperoxide glutathione peroxidase: gpx4a, 128368581.
- Leukotriene C4 <=> Leukotriene A4. Leukotriene A4 + Glutathione <=> Leukotriene C4 (R03059, EC 4.4.1.20). Catalysed by leukotriene-C4 synthase: ltc4s (128363233).
- 3-Mercaptolactate <=> Mercaptopyruvate. 3-Mercaptolactate + NAD+ <=> Mercaptopyruvate + NADH + H+ (R03104, EC 1.1.1.27). Catalysed by L-lactate dehydrogenase: ldhba, 128358448, ldha.
- N-Formyl-L-aspartate <=> L-Aspartate. N-Formyl-L-aspartate + H2O <=> Formate + L-Aspartate (R00526, EC 3.5.1.15). Catalysed by aspartoacylase: aspa.
- 4-Trimethylammoniobutanal <=> 4-Trimethylammoniobutanoate. 4-Trimethylammoniobutanal + NAD+ + H2O <=> 4-Trimethylammoniobutanoate + NADH + H+ (R03283, EC 1.2.1.3, 1.2.1.47). Catalysed by aldehyde dehydrogenase (NAD+): 128360808, 128360809, 128367035, aldh3a2b, aldh16a1; aldehyde dehydrogenase family 9 member A1: aldh9a1a.1, aldh9a1b; aldehyde dehydrogenase family 7 member A1: aldh7a1.

This pathway is Metabolic pathways - Scomber japonicus (chub mackerel).
KEGG pathway sjo01100
